Nicotinate and nicotinamide metabolism in Acidaminococcus sp. Marseille-P4266 (metagenomic species pangenome msp_0649)
Subsystem of Gut microbiome atlas model msp_0649, a genome-scale metabolic model of Acidaminococcus sp. Marseille-P4266 (metagenomic species pangenome msp_0649). It holds 16 reactions.
The model file names no subsystems; reactions are grouped by the subsystem or pathway that their identifiers have in BiGG, VMH, KEGG or MetaCyc, so a group may be only a fragment of its pathway.

1. NAD+ phosphohydrolase, EC 3.6.1.22, 3.6.1.9
   H2O + NAD → AMP + Nicotinamide ribonucleotide  (cytosol)

2. ATP:nicotinamide-nucleotide adenylyltransferase, EC 2.7.7.1, 2.7.7.18
   ATP + Nicotinamide ribonucleotide ⇌ NAD + PPi  (cytosol)

3. Nicotinamide-D-ribonucleotide amidohydrolase, EC 3.5.1.42
   H2O + Nicotinamide ribonucleotide → NH3 + Nicotinate ribonucleotide  (cytosol)

4. Nicotinate D-ribonucleotide:pyrophosphate phosphoribosyltransferase, EC 2.4.2.11
   PPi + Nicotinate ribonucleotide ⇌ H+ + PRPP + Niacin  (cytosol)

5. Nicotinate-nucleotide:pyrophosphate phosphoribosyltransferase, EC 2.4.2.19
   CO2 + PPi + Nicotinate ribonucleotide ⇌ 2 H+ + PRPP + Quinolinate  (cytosol)

6. ATP:nicotinamide-nucleotide adenylyltransferase, EC 2.7.7.1, 2.7.7.18
   ATP + Nicotinate ribonucleotide ⇌ PPi + Deamido-NAD  (cytosol)

7. Deamido-NAD+:L-glutamine amido-ligase (AMP-forming), EC 6.3.5.1
   H2O + ATP + L-Glutamine + Deamido-NAD → NAD + PPi + AMP + L-Glutamate  (cytosol)

8. Deamino-NAD+ nucleotidohydrolase, EC 3.6.1.9, 3.6.1.22
   H2O + Deamido-NAD → AMP + Nicotinate ribonucleotide  (cytosol)

9. Nicotinate D-ribonucleotide phosphohydrolase, EC 3.1.3.5
   H2O + Nicotinate ribonucleotide → Phosphate + H+ + Nicotinate D-ribonucleoside  (cytosol)

10. Nicotinamide ribonucleotide phosphohydrolase, EC 3.1.3.5
   H2O + Nicotinamide ribonucleotide → Phosphate + H+ + N-Ribosylnicotinamide  (cytosol)

11. N-Ribosylnicotinamide ribohydrolase, EC 3.2.2.1
   H2O + N-Ribosylnicotinamide → H+ + D-Ribose + Nicotinamide  (cytosol)

12. Nicotinamide amidohydrolase, EC 3.5.1.19
   H2O + Nicotinamide → NH3 + Niacin  (cytosol)

13. ATP:NAD+ 2'-phosphotransferase, EC 2.7.1.23
   ATP + NAD → NADP + ADP  (cytosol)

14. L-aspartate oxidase, EC 1.4.3.16
   O2 + L-Aspartate → H2O2 + H+ + Iminoaspartate  (cytosol)

15. quinolinate synthase, EC 2.5.1.72
   Glycerone-phosphate + Iminoaspartate → 2 H2O + Phosphate + H+ + Quinolinate  (cytosol)

16. 2,3-Dimethylmalate pyruvate-lyase, EC 4.1.3.32
   2,3-Dimethylmalate → Pyruvate + Propionate  (cytosol)